phosphatidylcholine biosynthesis II in Thalassiosira pseudonana
Subsystem of 16bestgem Thalassiosira pseudonana, a genome-scale metabolic model of Thalassiosira pseudonana. It holds 5 reactions and 9 genes.

1. S-Adenosyl-L-methionine:ethanolamine-phosphate N-methyltransferase (2.1.1.103-RXN)
   S-adenosyl-L-methionine + O-phosphoethanolamine => H+ + S-adenosyl-L-homocysteine + N-methylethanolamine phosphate  (cytosol)
   Genes: (THAPSDRAFT_269095) or (THAPSDRAFT_3928) or (THAPSDRAFT_23931 and THAPSDRAFT_37444)

2. S-Adenosyl-L-methionine:methylethanolamine phosphate (RXN-5642)
   S-adenosyl-L-methionine + N-methylethanolamine phosphate => H+ + N-dimethylethanolamine phosphate + S-adenosyl-L-homocysteine  (cytosol)
   Genes: (THAPSDRAFT_3928) or (THAPSDRAFT_23931 and THAPSDRAFT_37444) or (THAPSDRAFT_269095)

3. S-Adenosyl-L-methionine:phosphodimethylethanolamine (RXN-5643)
   S-adenosyl-L-methionine + N-dimethylethanolamine phosphate => S-adenosyl-L-homocysteine + H+ + phosphocholine  (cytosol)
   Genes: (THAPSDRAFT_3928) or (THAPSDRAFT_23931 and THAPSDRAFT_37444) or (THAPSDRAFT_269095)

4. CTP:choline-phosphate cytidylyltransferase (2.7.7.15-RXN)
   CTP + phosphocholine + H+ => CDP-choline + diphosphate  (cytosol)
   Genes: THAPSDRAFT_35017

5. CDPcholine:1,2-diacylglycerol cholinephosphotransferase (RXN-5781)
   a 1,2-diacyl-sn-glycerol + CDP-choline <=> a phosphatidylcholine + CMP + H+  (cytosol)
   Genes: (THAPSDRAFT_14364) or (THAPSDRAFT_19058) or (THAPS_6716) or (THAPSDRAFT_6504)

Genes: THAPSDRAFT_269095, THAPSDRAFT_3928, THAPSDRAFT_23931, THAPSDRAFT_37444, THAPSDRAFT_35017, THAPSDRAFT_14364, THAPSDRAFT_19058, THAPS_6716, THAPSDRAFT_6504